Tryptophan metabolism in Lactiplantibacillus plantarum
Subsystem of Lactobacillus plantarum strain Zhang-LL (Tjmoutinho/Lactobacillus), a genome-scale metabolic model of Lactiplantibacillus plantarum. It holds 3 reactions and 2 genes.
The model file names no subsystems; reactions are grouped by the subsystem or pathway that their identifiers have in BiGG, VMH, KEGG or MetaCyc, so a group may be only a fragment of its pathway.

reaction | equation | compartment | EC | gene rule | PMID
rxn03366 | H2O + NADP + 5-(2'-Formylethyl)-4,6-dihydroxypicolinate <-> NADPH + 2 H+ + 5-(2'-Carboxyethyl)-4,6-dihydroxypicolinate | cytosol | 1.2.1.- | 1590_._185_._peg_._2109 | -
rxn03365 | H2O + NAD + 5-(2'-Formylethyl)-4,6-dihydroxypicolinate <-> NADH + 2 H+ + 5-(2'-Carboxyethyl)-4,6-dihydroxypicolinate | cytosol | 1.2.1.- | 1590_._185_._peg_._2109 | -
Indole-3-acetamide amidohydrolase | H2O + Indole-3-acetamide -> NH3 + Indoleacetate | cytosol | 3.5.1.4 | 1590_._185_._peg_._343 | -